One subsystem of Carnobacterium_maltaromaticum_A40_bc84_testmultiplegenomes (TheMEMOLab/SalmonMicrobialGenomeAtlas_SMGA), a genome-scale metabolic model of Carnobacterium maltaromaticum: 17 reactions and 18 genes.

reaction | equation | compartment | EC | gene rule | PMID
(R)-2,3-Dihydroxy-3-methylpentanoate:NADP+ oxidoreductase | (R)-2,3-Dihydroxy-3-methylpentanoate + NADP+ <=> (R)-3-Hydroxy-3-methyl-2-oxopentanoate + H+ + NADPH | cytosol | - | Carnobacterium_maltaromaticum_A40_bc84__testmultiplegenomes.RAST.CDS.4156 | -
dihydroxy-acid dehydratase (2,3-dihydroxy-3-methylbutanoate) | (R)-2,3-Dihydroxy-3-methylbutanoate => 3-methyl-2-oxobutanoate + H2O | cytosol | 4.2.1.9 | Carnobacterium_maltaromaticum_A40_bc84__testmultiplegenomes.RAST.CDS.4160 or Carnobacterium_maltaromaticum_A40_bc84__testmultiplegenomes.RAST.CDS.4159 | -
3-methyl-2-oxobutanoate synthase | 3-Carboxy-3-hydroxy-4-methylpentanoate + CoA + H+ <=> 3-methyl-2-oxobutanoate + Acetyl-CoA + H2O | cytosol | - | Carnobacterium_maltaromaticum_A40_bc84__testmultiplegenomes.RAST.CDS.4155 | -
Valine Transaminase | 2-Oxoglutarate + L-valine <=> 3-methyl-2-oxobutanoate + L-glutamate | cytosol | 2.6.1.42, 2.6.1.6 | Carnobacterium_maltaromaticum_A40_bc84__testmultiplegenomes.RAST.CDS.3930 or Carnobacterium_maltaromaticum_A40_bc84__testmultiplegenomes.RAST.CDS.3929 | -
Isoleucine Transaminase | 2-Oxoglutarate + L-isoleucine <=> 3-methyl-2-oxopentanoate + L-glutamate | cytosol | 2.6.1.42 | Carnobacterium_maltaromaticum_A40_bc84__testmultiplegenomes.RAST.CDS.3930 or Carnobacterium_maltaromaticum_A40_bc84__testmultiplegenomes.RAST.CDS.3929 | -
Leucine Transaminase | 2-Oxoglutarate + L-leucine <=> 4-methyl-2-oxopentanoate + L-glutamate | cytosol | 2.6.1.42, 2.6.1.6, 2.6.1.67 | Carnobacterium_maltaromaticum_A40_bc84__testmultiplegenomes.RAST.CDS.3930 or Carnobacterium_maltaromaticum_A40_bc84__testmultiplegenomes.RAST.CDS.3929 | -
Dihydroxy-acid dehydratase (2,3-dihydroxy-3-methylpentanoate) | (R)-2,3-Dihydroxy-3-methylpentanoate => 3-methyl-2-oxopentanoate + H2O | cytosol | 4.2.1.9 | Carnobacterium_maltaromaticum_A40_bc84__testmultiplegenomes.RAST.CDS.4160 or Carnobacterium_maltaromaticum_A40_bc84__testmultiplegenomes.RAST.CDS.4159 | -
(2R,3S)-3-methylmalate:NAD+ oxidoreductase | D-erythro-3-Methylmalate + NAD+ => 2-Oxobutanoate + CO2 + NADH | cytosol | - | Carnobacterium_maltaromaticum_A40_bc84__testmultiplegenomes.RAST.CDS.4154 | -
(S)-2-Aceto-2-hydroxybutanoate pyruvate-lyase (carboxylating) | 2-Oxobutanoate + Hydroxy ethyl Thiamin diphosphate <=> (S)-2-Aceto-2-hydroxybutanoate + Thiamine diphosphate | cytosol | - | Carnobacterium_maltaromaticum_A40_bc84__testmultiplegenomes.RAST.CDS.4158 and Carnobacterium_maltaromaticum_A40_bc84__testmultiplegenomes.RAST.CDS.4157 | -
pyruvatethiamin diphosphate acetaldehydetransferase | H+ + Pyruvate + Thiamine diphosphate => CO2 + Hydroxy ethyl Thiamin diphosphate | cytosol | - | Carnobacterium_maltaromaticum_A40_bc84__testmultiplegenomes.RAST.CDS.1390 or (Carnobacterium_maltaromaticum_A40_bc84__testmultiplegenomes.RAST.CDS.4157 and Carnobacterium_maltaromaticum_A40_bc84__testmultiplegenomes.RAST.CDS.4158) or Carnobacterium_maltaromaticum_A40_bc84__testmultiplegenomes.RAST.CDS.589 or ((Carnobacterium_maltaromaticum_A40_bc84__testmultiplegenomes.RAST.CDS.1564 or Carnobacterium_maltaromaticum_A40_bc84__testmultiplegenomes.RAST.CDS.1563 or Carnobacterium_maltaromaticum_A40_bc84__testmultiplegenomes.RAST.CDS.1565) and Carnobacterium_maltaromaticum_A40_bc84__testmultiplegenomes.RAST.CDS.1566) | -
Lipoamide synthase | S-Acetyldihydrolipoamide + Thiamine diphosphate => Hydroxy ethyl Thiamin diphosphate + lipoamide | cytosol | - | Carnobacterium_maltaromaticum_A40_bc84__testmultiplegenomes.RAST.CDS.1566 and (Carnobacterium_maltaromaticum_A40_bc84__testmultiplegenomes.RAST.CDS.1564 or Carnobacterium_maltaromaticum_A40_bc84__testmultiplegenomes.RAST.CDS.1565 or Carnobacterium_maltaromaticum_A40_bc84__testmultiplegenomes.RAST.CDS.1563) | -
3-isopropylmalate dehydrogenase (EC 1.1.1.85) | 3-Carboxy-2-hydroxy-4-methylpentanoate + NAD+ <=> 3-Carboxy-4-methyl-2-oxopentanoate + H+ + NADH | cytosol | - | Carnobacterium_maltaromaticum_A40_bc84__testmultiplegenomes.RAST.CDS.4154 | -
3-isopropylmalate dehydratase | 3-Carboxy-2-hydroxy-4-methylpentanoate <=> 2-Isopropylmaleate + H2O | cytosol | 4.2.1.33 | Carnobacterium_maltaromaticum_A40_bc84__testmultiplegenomes.RAST.CDS.4152 or (Carnobacterium_maltaromaticum_A40_bc84__testmultiplegenomes.RAST.CDS.4152 and Carnobacterium_maltaromaticum_A40_bc84__testmultiplegenomes.RAST.CDS.4153) or Carnobacterium_maltaromaticum_A40_bc84__testmultiplegenomes.RAST.CDS.4153 | -
2-isopropylmalate hydratase | 2-Isopropylmaleate + H2O <=> 3-Carboxy-3-hydroxy-4-methylpentanoate | cytosol | 4.2.1.33 | Carnobacterium_maltaromaticum_A40_bc84__testmultiplegenomes.RAST.CDS.4152 or (Carnobacterium_maltaromaticum_A40_bc84__testmultiplegenomes.RAST.CDS.4152 and Carnobacterium_maltaromaticum_A40_bc84__testmultiplegenomes.RAST.CDS.4153) or Carnobacterium_maltaromaticum_A40_bc84__testmultiplegenomes.RAST.CDS.4153 | -
ketol-acid reductoisomerase (2,3-dihydroxy-3-methylbutanoate) | (R)-2,3-Dihydroxy-3-methylbutanoate + NADP+ <=> (S)-2-Acetolactate + H+ + NADPH | cytosol | 1.1.1.383, 1.1.1.86 | Carnobacterium_maltaromaticum_A40_bc84__testmultiplegenomes.RAST.CDS.4156 | -
ketol-acid reductoisomerase (2,3-dihydroxy-3-methylbutanoate) | (R)-2,3-Dihydroxy-3-methylbutanoate + NADP+ <=> 2-Oxo-3-hydroxyisovalerate + H+ + NADPH | cytosol | - | Carnobacterium_maltaromaticum_A40_bc84__testmultiplegenomes.RAST.CDS.4156 | -
2-Methylacetyl-CoA thiolase | 2-methylacetoacetyl-CoA(4-) + CoA => Acetyl-CoA + Propanoyl-CoA | cytosol | 2.3.1.16, 2.3.1.9 | Carnobacterium_maltaromaticum_A40_bc84__testmultiplegenomes.RAST.CDS.3642 | -

Genes: Carnobacterium_maltaromaticum_A40_bc84__testmultiplegenomes.RAST.CDS.4156, Carnobacterium_maltaromaticum_A40_bc84__testmultiplegenomes.RAST.CDS.4155, Carnobacterium_maltaromaticum_A40_bc84__testmultiplegenomes.RAST.CDS.4158, Carnobacterium_maltaromaticum_A40_bc84__testmultiplegenomes.RAST.CDS.4157, Carnobacterium_maltaromaticum_A40_bc84__testmultiplegenomes.RAST.CDS.1390, Carnobacterium_maltaromaticum_A40_bc84__testmultiplegenomes.RAST.CDS.589, Carnobacterium_maltaromaticum_A40_bc84__testmultiplegenomes.RAST.CDS.1564, Carnobacterium_maltaromaticum_A40_bc84__testmultiplegenomes.RAST.CDS.1563, Carnobacterium_maltaromaticum_A40_bc84__testmultiplegenomes.RAST.CDS.1565, Carnobacterium_maltaromaticum_A40_bc84__testmultiplegenomes.RAST.CDS.1566, Carnobacterium_maltaromaticum_A40_bc84__testmultiplegenomes.RAST.CDS.4160, Carnobacterium_maltaromaticum_A40_bc84__testmultiplegenomes.RAST.CDS.4159, Carnobacterium_maltaromaticum_A40_bc84__testmultiplegenomes.RAST.CDS.3930, Carnobacterium_maltaromaticum_A40_bc84__testmultiplegenomes.RAST.CDS.3929, Carnobacterium_maltaromaticum_A40_bc84__testmultiplegenomes.RAST.CDS.4154, Carnobacterium_maltaromaticum_A40_bc84__testmultiplegenomes.RAST.CDS.4152, Carnobacterium_maltaromaticum_A40_bc84__testmultiplegenomes.RAST.CDS.4153, Carnobacterium_maltaromaticum_A40_bc84__testmultiplegenomes.RAST.CDS.3642

Subsystem: Valine, leucine, and isoleucine metabolism